Novobiocin biosynthesis - Rhizobium leguminosarum bv. trifolii WSM1325
KEGG pathway rlg00401
Organism: Rhizobium leguminosarum bv. trifolii WSM1325 (Prokaryotes > Bacteria > Alphaproteobacteria > Rhizobium)
Derived from the reference map by orthology, which does not show that the pathway is active here.
Class: Metabolism > Biosynthesis of other secondary metabolites

Reactions
L-Tyrosine <=> 3-(4-Hydroxyphenyl)pyruvate. L-Tyrosine + 2-Oxoglutarate <=> 3-(4-Hydroxyphenyl)pyruvate + L-Glutamate (R00734, EC 2.6.1.1, 2.6.1.9). Catalysed by aspartate aminotransferase: Rleg_2997, Rleg_6368; aspartate aminotransferase: Rleg_4005; histidinol-phosphate aminotransferase: Rleg_1120, Rleg_3873, Rleg_4158.
Prephenate => 3-(4-Hydroxyphenyl)pyruvate. Prephenate + NAD+ <=> 3-(4-Hydroxyphenyl)pyruvate + CO2 + NADH + H+ (R01728, EC 1.3.1.12). Catalysed by cyclohexadieny/prephenate dehydrogenase: Rleg_3872.
